AGORA2 Escherichia coli KTE133: Methionine and cysteine metabolism
Organism: Escherichia coli KTE133
30 reactions and 42 genes.

- L-homoserine + Succinyl-CoA → CoA + O-Succinyl-L-homoserine in the cytosol. homoserine O-succinyltransferase (EC 2.3.1.46), encoded by 1169386.3.4209.peg.
- L-cysteine + O-Succinyl-L-homoserine ⇌ L-cystathionine + H+ + Succinate in the cytosol. O-succinylhomoserine lyase reversible (EC 4.2.99.9), encoded by WP_000197201.1 or WIW_RS03105.
- L-cystathionine + H2O → L-homocysteine + Ammonium + Pyruvate in the cytosol. cystathionine b-lyase (EC 4.4.1.8), encoded by 1169386.3.3161_18.peg.
- S-Adenosyl-L-homocysteine + H2O ⇌ Adenosine + L-homocysteine in the cytosol. Adenosylhomocysteinase (EC 3.3.1.1), encoded by WP_000997102.1 or WIW_RS03640.
- L-homocysteine + L-serine → L-cystathionine + H2O in the cytosol. Cystathionine Beta-Synthase (EC 4.2.1.22), encoded by 1169386.3.2560_5.peg or 1169386.3.2566_7.peg.
- 5-Methyltetrahydrofolate + L-homocysteine → H+ + L-methionine + 5,6,7,8-Tetrahydrofolate in the cytosol. Methionine Synthase (EC 2.1.1.13), encoded by 1169386.3.4215.peg.
- ATP + H2O + L-methionine → S-Adenosyl-L-methionine + phosphate + Diphosphate in the cytosol. Methionine Adenosyltransferase (EC 2.5.1.6), encoded by WIW_RS08280.
- 5 Methyltetrahydropteroyltri L glutamate + S-Adenosyl-L-homocysteine + H+ ⇌ S-Adenosyl-L-methionine + Tetrahydropteroyltri L glutamate in the cytosol. Methyltransferase (EC 2.1.1.-), encoded by WIW_RS03705.
- S-Adenosyl-L-methionine + (S)-Coclaurine ⇌ S-Adenosyl-L-homocysteine + H+ + (S)-N-Methylcoclaurine in the cytosol. S-adenosyl-L-methionine:(S)-coclaurine-N-methyltransferase, encoded by WIW_RS15285 or WP_001286543.1.
- S-Adenosyl-L-homocysteine + H2O ⇌ Adenine + S-Ribosyl-L-homocysteine in the cytosol. S-adenosylhomocysteine nucleosidase reversible (EC 3.2.2.9), encoded by WIW_RS21985 and WIW_RS21985.
- S-Ribosyl-L-homocysteine → 4,5-dihydroxy-2,3-pentanedione + L-homocysteine in the cytosol. S-ribosylhomocysteine cleavage enzyme (EC 4.4.1.21), encoded by WIW_RS09650 or WP_001130208.1.
- 5 Methyltetrahydropteroyltri L glutamate + L-homocysteine → L-methionine + Tetrahydropteroyltri L glutamate in the cytosol. 5 methyltetrahydropteroyltriglutamate homocysteine S methyltransferase (EC 2.1.1.14), encoded by 1169386.3.4011_18.peg.
- H2O + L-methionine → 2-Oxobutanoate + Methanethiol + Ammonium in the cytosol. methionine g lyase (EC 4.4.1.11), encoded by WIW_RS13520.
- H2O + O-Succinyl-L-homoserine ⇌ 2-Oxobutanoate + H+ + Ammonium + Succinate in the cytosol. O-succinylhomoserine lyase (elimination), reversible (EC 4.2.99.9), encoded by WIW_RS03105 or WP_000197201.1.
- L-methionine ⇌ 2-Aminobut-2-enoate + Methanethiol in the cytosol. L-methionine methanethiol-lyase, encoded by WIW_RS13520.
- L-Methionine Sulfoxide + Reduced thioredoxin ⇌ H2O + L-methionine + Oxidized thioredoxin in the cytosol. L-methionine-S-oxide reductase, reversible (EC 1.8.4.13, 1.8.4.14), encoded by WIW_RS01510.
- O-Acetyl-L-serine + Reduced thioredoxin + thiosulfate(2-) ⇌ Acetate + L-cysteine + H+ + Sulfite + Oxidized thioredoxin in the cytosol. cysteine synthase (Thiosulfate) (EC 2.5.1.47), encoded by WIW_RS10720.
- L-cysteine + H2O → Hydrogen sulfide + Ammonium + Pyruvate in the cytosol. Cysteine Desulfhydrase (EC 4.4.1.1), encoded by WP_001314161.1 or WIW_RS07820.
- O-Acetyl-L-serine + Hydrogen sulfide → Acetate + L-cysteine + H+ in the cytosol. cysteine synthase (EC 2.5.1.47), encoded by 1169386.3.2560_5.peg or 1169386.3.2566_7.peg.
- 2-Oxoglutarate + L-cysteine ⇌ L-glutamate + 3-mercaptopyruvate in the cytosol. Cysteine Transaminase (EC 2.6.1.1, 2.6.1.3), encoded by WP_000612049.1.
- 2-keto-4-methylthiobutyrate + L-glutamate → 2-Oxoglutarate + L-methionine in the cytosol. 2-keto-4-methylthiobutyrate transamination (EC 2.6.1.5, 2.6.1.57), encoded by WIW_RS19780.
- 3-mercaptopyruvate + Sulfite → Pyruvate + thiosulfate(2-) in the cytosol. 3-Mercaptopyruvate:Cyanide Sulfurtransferase (EC 2.8.1.2), encoded by WIW_RS19010 or WP_000951218.1.
- 3-Sulfolactate ⇌ H+ + Pyruvate + Sulfite in the cytosol. 3-sulfolactate bisulfite-lyase, encoded by WP_001237802.1 or WIW_RS14785.
- 3-Mercaptolactate + NAD+ ⇌ H+ + 3-mercaptopyruvate + NADH in the cytosol. 3-Mercaptolactate:NAD+ Oxidoreductase (EC 1.1.1.27), encoded by WIW_RS12850 or WIW_RS04795.
- hydrogen cyanide + 3-mercaptopyruvate → H+ + Pyruvate + thiocyanate in the cytosol. 3-Mercaptopyruvate Sulfurtransferase (EC 2.8.1.2), encoded by WP_000951218.1 or WIW_RS19010.
- O-Acetyl-L-homoserine + L-cysteine → Acetate + L-cystathionine + H+ in the cytosol. O-Acetyl-L-homoserine succinate-lyase (adding cysteine) (EC 2.5.1.48), encoded by 1169386.3.4138.peg.
- 3 S-Adenosyl-L-methionine ⇌ 3 5-Methylthioadenosine + 4 H+ + Nicotianamine in the cytosol. S-adenosyl-L-methionine:S-adenosyl-L-methionine 3-amino-3-carboxypropyltransferase, encoded by WIW_RS10720.
- Phosphoadenosine phosphosulfate + Reduced thioredoxin → 2 H+ + adenosine 3,5-bismonophosphate(4-) + Sulfite + Oxidized thioredoxin in the cytosol. RE3009C, encoded by (WIW_RS09295 and unknown gene) or (WP_000526507.1 or WP_000213028.1 or WP_000534662.1).
- Acetyl-CoA + L-serine → O-Acetyl-L-serine + CoA in the cytosol. Serine acetyltransferase (EC 2.3.1.30), encoded by 1169386.3.3794_1.peg or 1169386.3.446_4.peg.
- L-serine → Ammonium + Pyruvate in the cytosol. L-Serine Ammonia-Lyase Ec:4.3.1.17, encoded by WP_000624295.1 or WP_000622122.1 or ((WIW_RS14020 or WIW_RS09100 or WIW_RS07260) and (WIW_RS07260 or WIW_RS09100 or WIW_RS14020)).